Reactions with no subsystem in Eubacterium siraeum V10Sc8a
Subsystem of Path2Models BMID000000142489, a genome-scale metabolic model of Eubacterium siraeum V10Sc8a. It holds 14 reactions and 21 genes.

1. O3-acetyl-L-serine:thiosulfate 2-amino-2-carboxyethyltransferase (reducing, L-cysteine-forming), EC 2.5.1.47, 2.5.1.49, 4.2.99.8
   H(+) + thioredoxin + trioxidosulfanidosulfate(1-) + O-acetyl-L-serine zwitterion <=> thioredoxin disulfide + acetate + L-cysteine zwitterion + HSO(3)(-)  (intracellular)
   Genes: ES1_25600 or ES1_26260
   KEGG R04859

2. citrate oxaloacetate-lyase (forming acetate from the pro-S carboxymethyl group of citrate), EC 4.1.3.6
   citrate <=> acetate + oxaloacetate  (intracellular)
   Genes: ES1_05740
   KEGG R00362

3. 2-Acetolactate pyruvate-lyase (carboxylating), EC 2.2.1.6
   pyruvate + 2-Hydroxyethyl-ThPP <=> H(+) + 2-acetyllactate + Thiamine diphosphate  (intracellular)
   Genes: ES1_04220 or ES1_04230 or ES1_09860 or ES1_09870
   KEGG R03050, R04672

4. R07464
   4-methyl-5-(2-phosphonatooxyethyl)thiazole(2-) <=> C15815 + 1-deoxy-D-xylulose 5-phosphate(2-) + L-tyrosine zwitterion  (intracellular)
   Genes: ES1_19410
   KEGG R07464

5. citrate hydroxymutase, EC 4.2.1.3
   isocitrate(3-) <=> citrate  (intracellular)
   Genes: ES1_16320
   KEGG R01324

6. 2-oxoglutarate:[dihydrolipoyllysine-residue succinyltransferase]-lipoyllysine 2-oxidoreductase (decarboxylating, acceptor-succinylating), EC 1.2.4.2
   2 H(+) + 2-oxoglutarate + Enzyme N6-(lipoyl)lysine <=> CO(2) + [Dihydrolipoyllysine-residue succinyltransferase] S-succinyldihydrolipoyllysine  (intracellular)
   Genes: ES1_11210 or ES1_11220 or ES1_11230 or ES1_11240
   KEGG R01700

7. pyruvate:NAD+ 2-oxidoreductase (CoA-acetylating), EC 1.2.1.-, 1.2.1.51, 1.2.4.1, 1.8.1.4, 2.3.1.12
   CoA + pyruvate + NAD(+) <=> NADH(2-) + CO(2) + acetyl-CoA(4-)  (intracellular)
   Genes: ES1_02880
   KEGG R00209

8. Acetyl-CoA:carbon-dioxide ligase (ADP-forming), EC 6.4.1.2
   acetyl-CoA(4-) + Carboxybiotin-carboxyl-carrier protein <=> malonyl-CoA(5-) + Holo-[carboxylase]  (intracellular)
   Genes: ES1_25750 or ES1_25760 or ES1_25770 or ES1_25790
   KEGG R04386

9. biotin-carboxyl-carrier-protein:carbon-dioxide ligase (ADP-forming), EC 6.3.4.14
   ATP + bicarbonate + Holo-[carboxylase] <=> Carboxybiotin-carboxyl-carrier protein + ADP + phosphate  (intracellular)
   Genes: ES1_25770 or ES1_25750 or ES1_25760 or ES1_25790
   KEGG R04385

10. 2-Oxoglutarate dehydrogenase complex, EC 1.2.1.52, 1.2.4.2, 1.8.1.4, 2.3.1.61
   CoA + 2-oxoglutarate + NAD(+) <=> NADH(2-) + CO(2) + succinyl-CoA(5-)  (intracellular)
   Genes: ES1_11210 or ES1_11220 or ES1_11230 or ES1_11240
   KEGG R08549

11. RXN-13158.c, EC 1.1.1.85
   NAD(+) + (2R,3S)-3-isopropylmalate(2-) <=> NADH(2-) + CO(2) + 4-methyl-2-oxopentanoate  (intracellular)
   Genes: ES1_04170
   KEGG R10052

12. L-Histidinol:NAD+ oxidoreductase, EC 1.1.1.23
   3 H(+) + 2 NADH(2-) + L-histidine zwitterion <=> L-histidinol(1+) + H2O + 2 NAD(+)  (intracellular)
   Genes: ES1_21980
   KEGG R01158

13. 3-isopropylmalate dehydratase, EC 4.2.1.33
   (2S)-2-isopropylmalate(2-) <=> (2R,3S)-3-isopropylmalate(2-)  (intracellular)
   Genes: ES1_04210
   KEGG R10170

14. BIOMASS_REACTION
   glycine + L-tyrosine zwitterion + L-aspartate(1-) + L-lysinium(1+) + L-threonine zwitterion + L-isoleucine zwitterion + L-leucine zwitterion + L-valine zwitterion + L-argininium(1+) + L-asparagine zwitterion + glutamate(1-) + L-glutamine zwitterion + L-proline + L-histidine zwitterion + L-alanine zwitterion + L-serine + L-cysteine zwitterion + L-methionine zwitterion + L-phenylalanine + L-tryptophan zwitterion + AMP + GMP(3-) + CMP + UMP(2-) + dAMP + dGMP(2-) + dCMP(2-) + dTMP + glycogen + ATP => ADP + phosphate + biomass  (biomass)